One subsystem of model_modified (SysBioChalmers/EnzymeConstrained_humanModels), a genome-scale metabolic model of Homo sapiens: 16 reactions and 11 genes.

1. HMR_4500, EC 2.7.8.-
   apo-[ACP] + CoA → [ACP] + PAP  (cytosol)
   Genes: AASDHPPT
   Evidence: PMID 12815048, 4561013

2. HMR_4715, EC 2.7.1.33, 2.7.1.34
   ATP + pantetheine → ADP + H+ + phosphopantetheine  (mitochondria)
   Genes: PANK3 or PANK2 or PANK1 or PANK4
   Evidence: PMID 13163064, 15105273, 15659606

3. HMR_4734, EC 2.7.7.3
   ATP + H+ + phosphopantetheine → dephospho-CoA + PPi  (mitochondria)
   Genes: COASY
   Evidence: PMID 11923312, 11994049, 13163064, 15893380

4. HMR_4058, EC 2.7.1.24
   ATP + dephospho-CoA → ADP + CoA + H+  (mitochondria)
   Genes: COASY
   Evidence: PMID 11923312, 11994049, 13163064, 15893380

5. HMR_4731, EC 2.7.1.33
   (R)-4-phosphopantothenoyl-cysteine + ADP + H+ ⇌ ATP + N-pantothenoylcysteine  (mitochondria)
   Genes: PANK3 or PANK2 or PANK1 or PANK4
   Evidence: PMID 10625688, 13630913, 15105273, 15659606, 16040613

6. HMR_4733, EC 4.1.1.36
   (R)-4-phosphopantothenoyl-cysteine + H+ → CO2 + phosphopantetheine  (mitochondria)
   Genes: PPCDC
   Evidence: PMID 11923312, 13630913, 15893380, 4459135, 6061681

7. HMR_7731, EC 3.1.3.2
   CoA + H2O → dephospho-CoA + Pi  (lysosome)
   Genes: ACP2

8. HMR_3871, EC 2.7.1.24
   ATP + dephospho-CoA → ADP + CoA + H+  (cytosol)
   Genes: COASY
   Evidence: PMID 11923312, 11994049, 13163064, 15893380

9. HMR_4714, EC 2.7.1.33, 2.7.1.34
   ATP + pantetheine → ADP + H+ + phosphopantetheine  (cytosol)
   Genes: PANK3 or PANK2 or PANK1 or PANK4
   Evidence: PMID 13163064, 15105273, 15659606

10. HMR_4727, EC 2.7.7.3
   ATP + H+ + phosphopantetheine ⇌ dephospho-CoA + PPi  (cytosol)
   Genes: COASY
   Evidence: PMID 11923312, 11994049, 13163064, 15893380

11. HMR_4716, EC 4.1.1.30
   H+ + N-pantothenoylcysteine → CO2 + pantetheine  (cytosol)
   Genes: GCDH
   Evidence: PMID 13163064

12. HMR_4717, EC 3.5.1.92
   H2O + pantetheine ⇌ cysteamine + pantothenate  (cytosol)
   Genes: VNN1
   Evidence: PMID 13163064

13. HMR_4718, EC 2.7.1.33
   ATP + pantothenate → ADP + D-4-phosphopantothenate + H+  (cytosol)
   Genes: PANK3 or PANK2 or PANK1 or PANK4
   Evidence: PMID 10625688, 11923312, 13630913, 15105273, 15659606, 15893380, 16040613, 17242360, 2995137, 2999132, 4337331, 7084227

14. HMR_4723, EC 6.3.2.5
   CTP + cysteine + D-4-phosphopantothenate → (R)-4-phosphopantothenoyl-cysteine + CMP + H+ + PPi  (cytosol)
   Genes: PPCS
   Evidence: PMID 11923312, 12906824, 15893380

15. HMR_4725, EC 4.1.1.36
   (R)-4-phosphopantothenoyl-cysteine + H+ → CO2 + phosphopantetheine  (cytosol)
   Genes: PPCDC
   Evidence: PMID 11923312, 13630913, 15893380, 4459135, 6061681

16. HMR_4730, EC 2.7.1.33
   (R)-4-phosphopantothenoyl-cysteine + ADP + H+ ⇌ ATP + N-pantothenoylcysteine  (cytosol)
   Genes: PANK3 or PANK2 or PANK1 or PANK4
   Evidence: PMID 10625688, 13630913, 15105273, 15659606, 16040613

Genes: COASY, AASDHPPT, PANK3, PANK2, PANK1, PANK4, GCDH, VNN1, PPCS, PPCDC, ACP2

Subsystem: Pantothenate and CoA biosynthesis